A KEGG organism pathway
Organism: Halorubrum sp. 2020YC2 (Prokaryotes > Archaea > Methanobacteriota > Halorubrum)
Projected from a reference pathway through KEGG orthologs, so not all of it need apply to this organism.

[Genes]
  KI388_06715: peptidylprolyl isomerase [K03767; EC 5.2.1.8]
  KI388_11610: DNA-directed RNA polymerase, subunit E'' [K15171]
  KI388_02480: transcription elongation factor Spt5 [K15172]

This pathway is Viral life cycle - HIV-1 - Halorubrum sp. 2020YC2.
KEGG pathway hazz03250
Class: Genetic Information Processing > Information processing in viruses
